Glycine, serine and threonine metabolism in an organism or community that the file does not name
Subsystem of AAA027J17 (celawson87/reverseEcology), a genome-scale metabolic model of an organism or community that the file does not name. It holds 14 reactions and 15 genes.
The model file names no subsystems; reactions are grouped by the subsystem or pathway that their identifiers have in BiGG, VMH, KEGG or MetaCyc, so a group may be only a fragment of its pathway.

- O2 + Sarcosine → Glycine + Formaldehyde in the cytosol. Sarcosine:oxygen oxidoreductase (demethylating) (EC 1.5.3.1), encoded by unknown gene and AAA027J17_CDS_1185.
- L-Threonine ⇌ Glycine + Acetaldehyde in the cytosol. L-Threonine acetaldehyde-lyase (EC 4.1.2.5), encoded by AAA027J17_CDS_1251.
- Glycine ⇌ L-Serine in the cytosol. 5,10-Methylenetetrahydrofolate:glycine hydroxymethyltransferase (EC 2.1.2.1), encoded by AAA027J17_CDS_1515.
- L-Serine + Indoleglycerol phosphate → L-Tryptophan + Glyceraldehyde3-phosphate in the cytosol. L-Serine hydro-lyase (adding indoleglycerol-phosphate) (EC 4.2.1.20), encoded by AAA027J17_CDS_1292 and AAA027J17_CDS_1293.
- L-Homoserine ⇌ L-Aspartate4-semialdehyde in the cytosol. L-Homoserine:NADP+ oxidoreductase (EC 1.1.1.3), encoded by AAA027J17_CDS_1507.
- L-Homoserine ⇌ L-Aspartate4-semialdehyde in the cytosol. L-Homoserine:NAD+ oxidoreductase (EC 1.1.1.3), encoded by AAA027J17_CDS_1507.
- 3-Phosphoglycerate ⇌ 3-Phosphonooxypyruvate in the cytosol. 3-Phospho-D-glycerate:NAD+ 2-oxidoreductase (EC 1.1.1.95), encoded by AAA027J17_CDS_1880 or AAA027J17_CDS_1622.
- phosphoserine ⇌ 3-Phosphonooxypyruvate in the cytosol. 3-Phosphoserine:2-oxoglutarate aminotransferase (EC 2.6.1.52), encoded by AAA027J17_CDS_1388.
- L-Homoserine ⇌ O-Phospho-L-homoserine in the cytosol. ATP:L-homoserine O-phosphotransferase (EC 2.7.1.39), encoded by AAA027J17_CDS_1509.
- O-Phospho-L-homoserine → L-Threonine in the cytosol. O-Phospho-L-homoserine phospho-lyase (adding water) (EC 4.2.3.1, 4.2.99.2), encoded by AAA027J17_CDS_1508.
- L-Aspartate ⇌ 4-Phospho-L-aspartate in the cytosol. ATP:L-aspartate 4-phosphotransferase (EC 2.7.2.4), encoded by AAA027J17_CDS_1476.
- 4-Phospho-L-aspartate → L-Aspartate4-semialdehyde in the cytosol. L-Aspartate-4-semialdehyde:NADP+ oxidoreductase (phosphorylating) (EC 1.2.1.11), encoded by AAA027J17_CDS_1475.
- S-Aminomethyldihydrolipoylprotein → Dihydrolipolprotein in the cytosol. S-aminomethyldihydrolipoylprotein:(6S)-tetrahydrofolate (EC 2.1.2.10), encoded by unknown gene and AAA027J17_CDS_1213.
- phosphoserine → L-Serine in the cytosol. L-O-Phosphoserine phosphohydrolase (EC 3.1.3.3), encoded by AAA027J17_CDS_1974.